Biosynthesis of amino acids - Novosphingobium capsulatum
KEGG pathway ncp01230
Organism: Novosphingobium capsulatum (Prokaryotes > Bacteria > Alphaproteobacteria > Novosphingobium)
Derived from the reference map by orthology, which does not show that the pathway is active here.
Only part of this genome's gene assignments is listed here.
Class: Pathway map

[Valine/isoleucine biosynthesis, pyruvate => valine / 2-oxobutanoate => isoleucine (module M00019, complete in this genome)]
Step 1: Pyruvate => (S)-2-Acetolactate. (S)-2-Acetolactate + CO2 <=> 2 Pyruvate (R00226, EC 2.2.1.6). Catalysed by acetolactate synthase I/III small subunit: ilvN (U0041_14175).
Step 2: (S)-2-Acetolactate <=> 3-Hydroxy-3-methyl-2-oxobutanoic acid (R05071, EC 1.1.1.86). Catalysed by ketol-acid reductoisomerase: ilvC (U0041_14180).
Step 3: 3-Hydroxy-3-methyl-2-oxobutanoic acid => (R)-2,3-Dihydroxy-3-methylbutanoate. (R)-2,3-Dihydroxy-3-methylbutanoate + NADP+ <=> 3-Hydroxy-3-methyl-2-oxobutanoic acid + NADPH + H+ (R04440, EC 1.1.1.86). Catalysed by ketol-acid reductoisomerase: ilvC.
  Alternative to steps 2-3: (S)-2-Acetolactate => (R)-2,3-Dihydroxy-3-methylbutanoate. (R)-2,3-Dihydroxy-3-methylbutanoate + NADP+ <=> (S)-2-Acetolactate + NADPH + H+ (R04439, EC 1.1.1.86). Catalysed by ketol-acid reductoisomerase: ilvC.
Step 4: (R)-2,3-Dihydroxy-3-methylbutanoate => 3-Methyl-2-oxobutanoic acid. (R)-2,3-Dihydroxy-3-methylbutanoate <=> 3-Methyl-2-oxobutanoic acid + H2O (R04441, EC 4.2.1.9). Catalysed by dihydroxy-acid dehydratase: ilvD (U0041_12625).
Step 5: 3-Methyl-2-oxobutanoic acid <=> L-Valine. L-Valine + 2-Oxoglutarate <=> 3-Methyl-2-oxobutanoic acid + L-Glutamate (R01214, EC 2.6.1.42). Catalysed by branched-chain amino acid aminotransferase: U0041_06635.
Step 6: New starting compound: 2-Oxobutanoate => (S)-2-Aceto-2-hydroxybutanoate. Pyruvate + 2-Oxobutanoate <=> (S)-2-Aceto-2-hydroxybutanoate + CO2 (R08648, EC 2.2.1.6). Catalysed by acetolactate synthase I/III small subunit: ilvN.
Step 7: (S)-2-Aceto-2-hydroxybutanoate <=> (R)-3-Hydroxy-3-methyl-2-oxopentanoate (R05069, EC 1.1.1.86). Catalysed by ketol-acid reductoisomerase: ilvC.
Step 8: (R)-3-Hydroxy-3-methyl-2-oxopentanoate => (R)-2,3-Dihydroxy-3-methylpentanoate. (R)-2,3-Dihydroxy-3-methylpentanoate + NADP+ <=> (R)-3-Hydroxy-3-methyl-2-oxopentanoate + NADPH + H+ (R05068, EC 1.1.1.86). Catalysed by ketol-acid reductoisomerase: ilvC.
Step 9: (R)-2,3-Dihydroxy-3-methylpentanoate => (S)-3-Methyl-2-oxopentanoic acid. (R)-2,3-Dihydroxy-3-methylpentanoate <=> (S)-3-Methyl-2-oxopentanoic acid + H2O (R05070, EC 4.2.1.9). Catalysed by dihydroxy-acid dehydratase: ilvD.
Step 10: (S)-3-Methyl-2-oxopentanoic acid <=> L-Isoleucine. L-Isoleucine + 2-Oxoglutarate <=> (S)-3-Methyl-2-oxopentanoic acid + L-Glutamate (R02199, EC 2.6.1.42). Catalysed by branched-chain amino acid aminotransferase: U0041_06635.

[Lysine biosynthesis, succinyl-DAP pathway, aspartate => lysine (module M00016, complete in this genome)]
Step 1: L-Aspartate => 4-Phospho-L-aspartate. ATP + L-Aspartate <=> ADP + 4-Phospho-L-aspartate (R00480, EC 2.7.2.4). Catalysed by aspartate kinase: U0041_05545.
Step 2: 4-Phospho-L-aspartate => L-Aspartate 4-semialdehyde. Reaction R02291.
Step 3: L-Aspartate 4-semialdehyde => (2S,4S)-4-Hydroxy-2,3,4,5-tetrahydrodipicolinate. Reaction R10147.
Step 4: (2S,4S)-4-Hydroxy-2,3,4,5-tetrahydrodipicolinate => 2,3,4,5-Tetrahydrodipicolinate. 2,3,4,5-Tetrahydrodipicolinate + NAD+ + H2O <=> (2S,4S)-4-Hydroxy-2,3,4,5-tetrahydrodipicolinate + NADH + H+ (R04198, EC 1.17.1.8). Catalysed by 4-hydroxy-tetrahydrodipicolinate reductase: dapB (U0041_03445). Alternatively: 2,3,4,5-Tetrahydrodipicolinate + NADP+ + H2O <=> (2S,4S)-4-Hydroxy-2,3,4,5-tetrahydrodipicolinate + NADPH + H+ (R04199, EC 1.17.1.8). Catalysed by 4-hydroxy-tetrahydrodipicolinate reductase: dapB.
Step 5: 2,3,4,5-Tetrahydrodipicolinate => N-Succinyl-2-L-amino-6-oxoheptanedioate. Succinyl-CoA + 2,3,4,5-Tetrahydrodipicolinate + H2O <=> CoA + N-Succinyl-2-L-amino-6-oxoheptanedioate (R04365, EC 2.3.1.117). Catalysed by 2,3,4,5-tetrahydropyridine-2,6-dicarboxylate N-succinyltransferase: dapD (U0041_12425).
Step 6: N-Succinyl-2-L-amino-6-oxoheptanedioate => N-Succinyl-LL-2,6-diaminoheptanedioate. N-Succinyl-LL-2,6-diaminoheptanedioate + 2-Oxoglutarate <=> N-Succinyl-2-L-amino-6-oxoheptanedioate + L-Glutamate (R04475, EC 2.6.1.17). Catalysed by acetylornithine/N-succinyldiaminopimelate aminotransferase: U0041_17245.
Step 7: N-Succinyl-LL-2,6-diaminoheptanedioate => LL-2,6-Diaminoheptanedioate. N-Succinyl-LL-2,6-diaminoheptanedioate + H2O <=> Succinate + LL-2,6-Diaminoheptanedioate (R02734, EC 3.5.1.18). Catalysed by succinyl-diaminopimelate desuccinylase: dapE (U0041_01055).
Step 8: LL-2,6-Diaminoheptanedioate <=> meso-2,6-Diaminoheptanedioate (R02735, EC 5.1.1.7). Catalysed by diaminopimelate epimerase: dapF (U0041_16130).
Step 9: meso-2,6-Diaminoheptanedioate => L-Lysine. Reaction R00451.

[Histidine biosynthesis, PRPP => histidine (module M00026, complete in this genome)]
Step 1: 5-Phospho-alpha-D-ribose 1-diphosphate => 1-(5-Phospho-D-ribosyl)-ATP. 1-(5-Phospho-D-ribosyl)-ATP + Diphosphate <=> ATP + 5-Phospho-alpha-D-ribose 1-diphosphate (R01071, EC 2.4.2.17). Catalysed by ATP phosphoribosyltransferase: hisG (U0041_17205).
Step 2: 1-(5-Phospho-D-ribosyl)-ATP => Phosphoribosyl-AMP. 1-(5-Phospho-D-ribosyl)-ATP + H2O <=> Phosphoribosyl-AMP + Diphosphate (R04035, EC 3.6.1.31). Catalysed by phosphoribosyl-ATP pyrophosphohydrolase: U0041_06870.
Step 3: Phosphoribosyl-AMP => 5-(5-Phospho-D-ribosylaminoformimino)-1-(5-phosphoribosyl)-imidazole-4-carboxamide. Phosphoribosyl-AMP + H2O <=> 5-(5-Phospho-D-ribosylaminoformimino)-1-(5-phosphoribosyl)-imidazole-4-carboxamide (R04037, EC 3.5.4.19). Catalysed by phosphoribosyl-AMP cyclohydrolase: hisI (U0041_13840).
Step 4: 5-(5-Phospho-D-ribosylaminoformimino)-1-(5-phosphoribosyl)-imidazole-4-carboxamide <=> N-(5'-Phospho-D-1'-ribulosylformimino)-5-amino-1-(5''-phospho-D-ribosyl)-4-imidazolecarboxamide (R04640, EC 5.3.1.16). Catalysed by phosphoribosylformimino-5-aminoimidazole carboxamide ribotide isomerase: hisA (U0041_06860).
Step 5: N-(5'-Phospho-D-1'-ribulosylformimino)-5-amino-1-(5''-phospho-D-ribosyl)-4-imidazolecarboxamide => D-erythro-1-(Imidazol-4-yl)glycerol 3-phosphate. N-(5'-Phospho-D-1'-ribulosylformimino)-5-amino-1-(5''-phospho-D-ribosyl)-4-imidazolecarboxamide + L-Glutamine <=> D-erythro-1-(Imidazol-4-yl)glycerol 3-phosphate + 1-(5'-Phosphoribosyl)-5-amino-4-imidazolecarboxamide + L-Glutamate (R04558, EC 4.3.2.10). Catalysed by imidazole glycerol-phosphate synthase subunit HisF: hisF (U0041_06865); imidazole glycerol-phosphate synthase subunit HisH: hisH (U0041_06845).
Step 6: D-erythro-1-(Imidazol-4-yl)glycerol 3-phosphate => 3-(Imidazol-4-yl)-2-oxopropyl phosphate. D-erythro-1-(Imidazol-4-yl)glycerol 3-phosphate <=> 3-(Imidazol-4-yl)-2-oxopropyl phosphate + H2O (R03457, EC 4.2.1.19). Catalysed by imidazoleglycerol-phosphate dehydratase: hisB (U0041_06840).
Step 7: 3-(Imidazol-4-yl)-2-oxopropyl phosphate => L-Histidinol phosphate. Reaction R03243.
Step 8: L-Histidinol phosphate => L-Histidinol. Reaction R03013.
Step 9: L-Histidinol => L-Histidinal. L-Histidinol + NAD+ <=> L-Histidinal + NADH + H+ (R03012, EC 1.1.1.23). Catalysed by histidinol dehydrogenase: hisD (U0041_17210).
Step 10: L-Histidinal => L-Histidine. L-Histidinal + H2O + NAD+ <=> L-Histidine + NADH + H+ (R01163, EC 1.1.1.23). Catalysed by histidinol dehydrogenase: hisD.

[Shikimate pathway, phosphoenolpyruvate + erythrose-4P => chorismate (module M00022, complete in this genome)]
Step 1: Phosphoenolpyruvate + D-Erythrose 4-phosphate => 2-Dehydro-3-deoxy-D-arabino-heptonate 7-phosphate. Phosphoenolpyruvate + D-Erythrose 4-phosphate + H2O <=> 2-Dehydro-3-deoxy-D-arabino-heptonate 7-phosphate + Orthophosphate (R01826, EC 2.5.1.54). Catalysed by 3-deoxy-7-phosphoheptulonate synthase: U0041_06795.
Step 2: 2-Dehydro-3-deoxy-D-arabino-heptonate 7-phosphate => 3-Dehydroquinate. 2-Dehydro-3-deoxy-D-arabino-heptonate 7-phosphate <=> 3-Dehydroquinate + Orthophosphate (R03083, EC 4.2.3.4). Catalysed by 3-dehydroquinate synthase: aroB (U0041_12235).
Step 3: 3-Dehydroquinate => 3-Dehydroshikimate. 3-Dehydroquinate <=> 3-Dehydroshikimate + H2O (R03084, EC 4.2.1.10). Catalysed by 3-dehydroquinate dehydratase II: aroQ (U0041_13730).
Step 4: 3-Dehydroshikimate => Shikimate. Reaction R02413.
Step 5: Shikimate => Shikimate 3-phosphate. Reaction R02412.
Step 6: Shikimate 3-phosphate => 5-O-(1-Carboxyvinyl)-3-phosphoshikimate. Phosphoenolpyruvate + Shikimate 3-phosphate <=> Orthophosphate + 5-O-(1-Carboxyvinyl)-3-phosphoshikimate (R03460, EC 2.5.1.19). Catalysed by 3-phosphoshikimate 1-carboxyvinyltransferase: aroA (U0041_16010).
Step 7: 5-O-(1-Carboxyvinyl)-3-phosphoshikimate => Chorismate. 5-O-(1-Carboxyvinyl)-3-phosphoshikimate <=> Chorismate + Orthophosphate (R01714, EC 4.2.3.5). Catalysed by chorismate synthase: aroC (U0041_05525).

[Ornithine biosynthesis, glutamate => ornithine (module M00028, complete in this genome)]
Step 1: L-Glutamate => N-Acetyl-L-glutamate. Acetyl-CoA + L-Glutamate <=> CoA + N-Acetyl-L-glutamate (R00259, EC 2.3.1.1). Catalysed by glutamate N-acetyltransferase / amino-acid N-acetyltransferase: argJ (U0041_13310).
Step 2: N-Acetyl-L-glutamate => N-Acetyl-L-glutamate 5-phosphate. ATP + N-Acetyl-L-glutamate <=> ADP + N-Acetyl-L-glutamate 5-phosphate (R02649, EC 2.7.2.8). Catalysed by acetylglutamate kinase: argB (U0041_02615).
Step 3: N-Acetyl-L-glutamate 5-phosphate => N-Acetyl-L-glutamate 5-semialdehyde. N-Acetyl-L-glutamate 5-semialdehyde + Orthophosphate + NADP+ <=> N-Acetyl-L-glutamate 5-phosphate + NADPH + H+ (R03443, EC 1.2.1.38). Catalysed by N-acetyl-gamma-glutamyl-phosphate reductase: argC (U0041_07445).
Step 4: N-Acetyl-L-glutamate 5-semialdehyde => N-Acetylornithine. N-Acetylornithine + 2-Oxoglutarate <=> N-Acetyl-L-glutamate 5-semialdehyde + L-Glutamate (R02283, EC 2.6.1.11). Catalysed by acetylornithine/N-succinyldiaminopimelate aminotransferase: U0041_17245.
Step 5: N-Acetylornithine => L-Ornithine. N-Acetylornithine + L-Glutamate <=> L-Ornithine + N-Acetyl-L-glutamate (R02282, EC 2.3.1.35). Catalysed by glutamate N-acetyltransferase / amino-acid N-acetyltransferase: argJ.

[Glycolysis, core module involving three-carbon compounds (module M00002, complete in this genome)]
Step 1: Glycerone phosphate <=> D-Glyceraldehyde 3-phosphate. D-Glyceraldehyde 3-phosphate <=> Glycerone phosphate (R01015, EC 5.3.1.1). Catalysed by triosephosphate isomerase (TIM): tpiA (U0041_13445).
Step 2: D-Glyceraldehyde 3-phosphate <=> 3-Phospho-D-glyceroyl phosphate. D-Glyceraldehyde 3-phosphate + Orthophosphate + NAD+ <=> 3-Phospho-D-glyceroyl phosphate + NADH + H+ (R01061, EC 1.2.1.12). Catalysed by glyceraldehyde 3-phosphate dehydrogenase (phosphorylating): gap (U0041_13195).
Step 3: 3-Phospho-D-glyceroyl phosphate <=> 3-Phospho-D-glycerate. Reaction R01512.
Step 4: 3-Phospho-D-glycerate <=> 2-Phospho-D-glycerate. 2-Phospho-D-glycerate <=> 3-Phospho-D-glycerate (R01518, EC 5.4.2.11). Catalysed by 2,3-bisphosphoglycerate-dependent phosphoglycerate mutase: gpmA (U0041_01165).
Step 5: 2-Phospho-D-glycerate <=> Phosphoenolpyruvate. 2-Phospho-D-glycerate <=> Phosphoenolpyruvate + H2O (R00658, EC 4.2.1.11). Catalysed by enolase 1/2/3: eno (U0041_14000).
Step 6: Phosphoenolpyruvate => Pyruvate. ATP + Pyruvate <=> ADP + Phosphoenolpyruvate (R00200, EC 2.7.1.40). Catalysed by pyruvate kinase: pyk (U0041_18380).

[Pentose phosphate pathway, non-oxidative phase, fructose-6P => ribose-5P (module M00007, complete in this genome)]
Step 1: D-Fructose 6-phosphate + D-Glyceraldehyde 3-phosphate <=> D-Erythrose 4-phosphate + D-Xylulose 5-phosphate (R01067, EC 2.2.1.1). Catalysed by transketolase: tkt (U0041_09695), tkt (U0041_13200).
Step 2: D-Erythrose 4-phosphate + D-Fructose 6-phosphate <=> Sedoheptulose 7-phosphate + D-Glyceraldehyde 3-phosphate. Sedoheptulose 7-phosphate + D-Glyceraldehyde 3-phosphate <=> D-Erythrose 4-phosphate + D-Fructose 6-phosphate (R08575, EC 2.2.1.2). Catalysed by transaldolase: fsa (U0041_14725).
Step 3: Sedoheptulose 7-phosphate + D-Glyceraldehyde 3-phosphate <=> D-Ribose 5-phosphate + D-Xylulose 5-phosphate (R01641, EC 2.2.1.1). Catalysed by transketolase: tkt.
Step 4: D-Xylulose 5-phosphate <=> D-Ribulose 5-phosphate. D-Ribulose 5-phosphate <=> D-Xylulose 5-phosphate (R01529, EC 5.1.3.1). Catalysed by ribulose-phosphate 3-epimerase: rpe (U0041_02345).
Step 5: D-Ribulose 5-phosphate <=> D-Ribose 5-phosphate. D-Ribose 5-phosphate <=> D-Ribulose 5-phosphate (R01056, EC 5.3.1.6). Catalysed by ribose 5-phosphate isomerase B: rpiB (U0041_14075).

[Tryptophan biosynthesis, chorismate => tryptophan (module M00023, complete in this genome)]
Step 1: Chorismate => Anthranilate. Chorismate + Ammonia <=> Anthranilate + Pyruvate + H2O (R00985, EC 4.1.3.27). Catalysed by anthranilate synthase component I: trpE (U0041_13455). Alternatively: Chorismate + L-Glutamine <=> Anthranilate + Pyruvate + L-Glutamate (R00986, EC 4.1.3.27). Catalysed by anthranilate synthase component I: trpE.
Step 2: Anthranilate => N-(5-Phospho-D-ribosyl)anthranilate. Reaction R01073.
Step 3: N-(5-Phospho-D-ribosyl)anthranilate => 1-(2-Carboxyphenylamino)-1-deoxy-D-ribulose 5-phosphate. Reaction R03509.
Step 4: 1-(2-Carboxyphenylamino)-1-deoxy-D-ribulose 5-phosphate => Indoleglycerol phosphate. 1-(2-Carboxyphenylamino)-1-deoxy-D-ribulose 5-phosphate <=> Indoleglycerol phosphate + CO2 + H2O (R03508, EC 4.1.1.48). Catalysed by indole-3-glycerol phosphate synthase: trpC (U0041_13470).
Step 5: Indoleglycerol phosphate => L-Tryptophan. L-Serine + Indoleglycerol phosphate <=> L-Tryptophan + D-Glyceraldehyde 3-phosphate + H2O (R02722, EC 4.2.1.20). Catalysed by tryptophan synthase alpha chain: trpA (U0041_15270).

[Threonine biosynthesis, aspartate => homoserine => threonine (module M00018, partly present)]
Step 1: L-Aspartate => 4-Phospho-L-aspartate. Reaction R00480 (U0041_05545), as in step 1 of module M00016.
Step 2: 4-Phospho-L-aspartate => L-Aspartate 4-semialdehyde. Reaction R02291.
Step 3: L-Aspartate 4-semialdehyde => L-Homoserine. Reaction R01773 or R01775.
Step 4: L-Homoserine => O-Phospho-L-homoserine. ATP + L-Homoserine <=> ADP + O-Phospho-L-homoserine (R01771, EC 2.7.1.39). Catalysed by homoserine kinase type II: thrB (U0041_06535).
Step 5: O-Phospho-L-homoserine => L-Threonine. O-Phospho-L-homoserine + H2O <=> L-Threonine + Orthophosphate (R01466, EC 4.2.3.1). Catalysed by threonine synthase: thrC (U0041_05150).

[Isoleucine biosynthesis, pyruvate => 2-oxobutanoate (module M00535, partly present)]
Step 1: Pyruvate => (R)-2-Methylmalate. Reaction R07399.
Step 2: (R)-2-Methylmalate => 2-Methylmaleate. (R)-2-Methylmalate <=> 2-Methylmaleate + H2O (R03896, EC 4.2.1.35). Catalysed by 3-isopropylmalate/(R)-2-methylmalate dehydratase large subunit: leuC (U0041_07205); 3-isopropylmalate/(R)-2-methylmalate dehydratase small subunit: leuD (U0041_07220).
Step 3: 2-Methylmaleate => D-erythro-3-Methylmalate. 2-Methylmaleate + H2O <=> D-erythro-3-Methylmalate (R03898, EC 4.2.1.35). Catalysed by 3-isopropylmalate/(R)-2-methylmalate dehydratase large subunit: leuC; 3-isopropylmalate/(R)-2-methylmalate dehydratase small subunit: leuD.
Step 4: D-erythro-3-Methylmalate => 2-Oxobutanoate. 2-Oxobutanoate + CO2 + NADH + H+ <=> D-erythro-3-Methylmalate + NAD+ (R00994, EC 1.1.1.85). Catalysed by 3-isopropylmalate dehydrogenase: leuB (U0041_06680).

[Serine biosynthesis, glycerate-3P => serine (module M00020, partly present)]
Step 1: 3-Phospho-D-glycerate <=> 3-Phosphonooxypyruvate. 3-Phospho-D-glycerate + NAD+ <=> 3-Phosphonooxypyruvate + NADH + H+ (R01513, EC 1.1.1.95). Catalysed by D-3-phosphoglycerate dehydrogenase / 2-oxoglutarate reductase: serA (U0041_05315).
Step 2: 3-Phosphonooxypyruvate <=> O-Phospho-L-serine. Reaction R04173.
Step 3: O-Phospho-L-serine => L-Serine. O-Phospho-L-serine + H2O <=> L-Serine + Orthophosphate (R00582, EC 3.1.3.3). Catalysed by phosphoserine phosphatase: serB (U0041_14160).

[Arginine biosynthesis, ornithine => arginine (module M00844, partly present)]
Step 1: Carbamoyl phosphate + L-Ornithine => L-Citrulline. Carbamoyl phosphate + L-Ornithine <=> Orthophosphate + L-Citrulline (R01398, EC 2.1.3.3). Catalysed by ornithine carbamoyltransferase: argF (U0041_04255).
Step 2: L-Citrulline + L-Aspartate => N-(L-Arginino)succinate. Reaction R01954.
Step 3: N-(L-Arginino)succinate => L-Arginine + Fumarate. N-(L-Arginino)succinate <=> Fumarate + L-Arginine (R01086, EC 4.3.2.1). Catalysed by argininosuccinate lyase: argH (U0041_04545).

[Further reactions]
  L-Cystathionine => L-Homocysteine. L-Cystathionine + H2O <=> L-Homocysteine + Ammonia + Pyruvate (R01286, EC 4.4.1.13). Catalysed by cysteine-S-conjugate beta-lyase: metC (U0041_07700).
  L-Methionine => S-Adenosyl-L-methionine. Orthophosphate + Diphosphate + S-Adenosyl-L-methionine <=> ATP + L-Methionine + H2O (R00177, EC 2.5.1.6). Catalysed by S-adenosylmethionine synthetase: metK (U0041_01790).
  S-Adenosyl-L-homocysteine => S-Ribosyl-L-homocysteine. S-Adenosyl-L-homocysteine + H2O <=> S-Ribosyl-L-homocysteine + Adenine (R00194, EC 3.2.2.9). Catalysed by adenosylhomocysteine nucleosidase: U0041_11885.
  L-Glutamate => L-Glutamyl 5-phosphate. ATP + L-Glutamate <=> ADP + L-Glutamyl 5-phosphate (R00239, EC 2.7.2.11). Catalysed by glutamate 5-kinase: proB (U0041_07600).
  Prephenate => Phenylpyruvate. Prephenate <=> Phenylpyruvate + H2O + CO2 (R01373, EC 4.2.1.51). Catalysed by prephenate dehydratase: U0041_00870.
  Citrate <=> Isocitrate (R01324, EC 4.2.1.3). Catalysed by aconitate hydratase A / 2-methylisocitrate dehydratase: acnA (U0041_18435).
  L-Arogenate => L-Phenylalanine. L-Arogenate <=> L-Phenylalanine + H2O + CO2 (R00691, EC 4.2.1.51). Catalysed by prephenate dehydratase: U0041_00870.
  L-Serine => O-Acetyl-L-serine. L-Serine + Acetyl-CoA <=> O-Acetyl-L-serine + CoA (R00586, EC 2.3.1.30). Catalysed by serine O-acetyltransferase: epsC (U0041_06605), epsC (U0041_09990).
  3-Methyl-2-oxobutanoic acid => alpha-Isopropylmalate. alpha-Isopropylmalate + CoA <=> Acetyl-CoA + 3-Methyl-2-oxobutanoic acid + H2O (R01213, EC 2.3.3.13). Catalysed by 2-isopropylmalate synthase: leuA (U0041_14195).
  alpha-Isopropylmalate => (2R,3S)-3-Isopropylmalate. (2R,3S)-3-Isopropylmalate <=> alpha-Isopropylmalate (R10170, EC 4.2.1.33). Catalysed by 3-isopropylmalate/(R)-2-methylmalate dehydratase large subunit: leuC; 3-isopropylmalate/(R)-2-methylmalate dehydratase small subunit: leuD.
  (2R,3S)-3-Isopropylmalate => 4-Methyl-2-oxopentanoate. (2R,3S)-3-Isopropylmalate + NAD+ <=> 4-Methyl-2-oxopentanoate + CO2 + NADH + H+ (R10052, EC 1.1.1.85). Catalysed by 3-isopropylmalate dehydrogenase: leuB.
  L-Aspartate => L-Asparagine. ATP + L-Aspartate + L-Glutamine + H2O <=> AMP + Diphosphate + L-Asparagine + L-Glutamate (R00578, EC 6.3.5.4). Catalysed by asparagine synthase (glutamine-hydrolysing): U0041_14490.
  L-Glutamine => L-Glutamate. 2 L-Glutamate + NADP+ <=> L-Glutamine + 2-Oxoglutarate + NADPH + H+ (R00114, EC 1.4.1.13). Catalysed by glutamate synthase (NADPH) large chain: gltB (U0041_04860); glutamate synthase (NADPH) small chain: U0041_04865.
  Glycine <=> L-Serine. 5,10-Methylenetetrahydrofolate + Glycine + H2O <=> Tetrahydrofolate + L-Serine (R00945, EC 2.1.2.1). Catalysed by glycine hydroxymethyltransferase: glyA (U0041_14080).
  L-Phenylalanine => L-Tyrosine. Tetrahydrobiopterin + L-Phenylalanine + Oxygen <=> Dihydrobiopterin + L-Tyrosine + H2O (R01795, EC 1.14.16.1). Catalysed by phenylalanine-4-hydroxylase: phhA (U0041_11275).
  L-Histidinol => L-Histidine. L-Histidinol + 2 NAD+ + H2O <=> L-Histidine + 2 NADH + 2 H+ (R01158, EC 1.1.1.23). Catalysed by histidinol dehydrogenase: hisD.
  L-Leucine <=> 4-Methyl-2-oxopentanoate. L-Leucine + 2-Oxoglutarate <=> 4-Methyl-2-oxopentanoate + L-Glutamate (R01090, EC 2.6.1.42). Catalysed by branched-chain amino acid aminotransferase: U0041_06635.

[Modules complete in this genome]
  Valine/isoleucine biosynthesis, pyruvate => valine / 2-oxobutanoate => isoleucine (M00019)
  Cysteine biosynthesis, serine => cysteine (M00021)
  Shikimate pathway, phosphoenolpyruvate + erythrose-4P => chorismate (M00022)
  Tryptophan biosynthesis, chorismate => tryptophan (M00023)
  Phenylalanine biosynthesis, chorismate => phenylpyruvate => phenylalanine (M00024)
  Histidine biosynthesis, PRPP => histidine (M00026)
  Ornithine biosynthesis, glutamate => ornithine (M00028)
  Citrate cycle, first carbon oxidation, oxaloacetate => 2-oxoglutarate (M00010)
  Glycolysis, core module involving three-carbon compounds (M00002)
  Pentose phosphate pathway, non-oxidative phase, fructose-6P => ribose-5P (M00007)
  Proline biosynthesis, glutamate => proline (M00015)
  Lysine biosynthesis, succinyl-DAP pathway, aspartate => lysine (M00016)
  Isoleucine biosynthesis, threonine => 2-oxobutanoate => isoleucine (M00570)
  Leucine biosynthesis, 2-oxoisovalerate => 2-oxoisocaproate (M00432)
